Cell wall biosynthesis in Comamonas aquatica DA1877
Subsystem of AGORA2 Comamonas aquatica DA1877, a genome-scale metabolic model of Comamonas aquatica DA1877, version 2.01. It holds 31 reactions and 18 genes.

1. glucosamine-1-phosphate N-acetyltransferase, EC 2.3.1.157
   Acetyl-CoA + D-Glucosamine 1-phosphate => N-Acetyl-D-glucosamine 1-phosphate + Coenzyme A + proton  (cytosol)
   Genes: AX13_RS06590 and AX13_RS06590
   MetaNetX MNXR2417

2. glutamine synthetase (uaaAgld), EC 6.3.1.2
   ATP + Ammonium + Undecaprenyl-diphospho-N-acetylmuramoyl-(N-acetylglucosamine)-L-alanyl-D-glutamyl-L-lysyl-D-alanyl-D-alanine => ADP + proton + hydrogenphosphate + Undecaprenyl-diphospho-N-acetylmuramoyl-(N-acetylglucosamine)-L-alanyl-D-glutaminyl-L-lysyl-D-alanyl-D-alanine  (cytosol)
   Genes: AX13_RS15010
   MetaNetX MNXR83019

3. Hexadecanoyl(palmitoyl)-glycerol-3-phosphate O-acyltransferase
   Glycerol 3-phosphate + fa6coa,Iso-C16:0 CoA Isohexadecanoyl-CoA <=> 1-hexadecanoyl-sn-glycerol 3-phosphate + Coenzyme A  (cytosol)
   Genes: AX13_RS02930 and AX13_RS14395
   MetaNetX MNXR80496

4. phosphoglucosamine mutase, EC 5.4.2.10
   D-Glucosamine 1-phosphate <=> D-Glucosamine 6-phosphate  (cytosol)
   Genes: AX13_RS16450
   MetaNetX MNXR4183

5. Stearoyl-glycerol-3-phosphate O-acyltransferase
   Glycerol 3-phosphate + Stearoyl-CoA (n-C18:0CoA) => 1-octadecanoyl-sn-glycerol 3-phosphate + Coenzyme A  (cytosol)
   Genes: AX13_RS14395 and AX13_RS02930
   MetaNetX MNXR92341

6. Tetradecanoyl-CoA(myristoyl)-glycerol-3-phosphate O-acyltransferase
   Glycerol 3-phosphate + Tetradecanoyl-CoA (n-C14:0CoA) <=> 1-tetradecanoyl-sn-glycerol 3-phosphate + Coenzyme A  (cytosol)
   Genes: AX13_RS02930 and AX13_RS14395
   MetaNetX MNXR28660

7. DTDP-4-Dehydrorhamnose 3, 5-Epimerase, EC 5.1.3.13
   dTDP-4-dehydro-6-deoxy-alpha-D-glucose(2-) => dTDP-4-dehydro-6-deoxy-L-mannose(2-)  (cytosol)
   Genes: AX13_RS08730
   MetaNetX MNXR74752

8. myristoyl-lipoteichoic acid synthesis (n=24), linked, N-acetylglucosamine substituted, EC 2.7.8.-
   Myristoyllipoteichoic acid (n=24), linked, unsubstituted + 24 UDP-N-acetyl-alpha-D-glucosamine(2-) <=> 24 proton + Myristoyllipoteichoic acid (n=24), linked, N-acetyl-D-glucosamine + 24 UDP  (cytosol)
   Genes: AX13_RS08705
   MetaNetX MNXR67455

9. palmitoyl-lipoteichoic acid synthesis (n=24), linked, N-acetylglucosamine substituted, EC 2.7.8.-
   Palmitoyllipoteichoic acid (n=24), linked, unsubstituted + 24 UDP-N-acetyl-alpha-D-glucosamine(2-) <=> 24 proton + Palmitoyllipoteichoic acid (n=24), linked, N-acetyl-D-glucosamine + 24 UDP  (cytosol)
   Genes: AX13_RS08705
   MetaNetX MNXR67454

10. stearoyl-lipoteichoic acid synthesis (n=24), linked, N-acetylglucosamine substituted, EC 2.7.8.-
   Stearoyllipoteichoic acid (n=24), linked, unsubstituted + 24 UDP-N-acetyl-alpha-D-glucosamine(2-) <=> 24 proton + Stearoyllipoteichoic acid (n=24), linked, N-acetyl-D-glucosamine + 24 UDP  (cytosol)
   Genes: AX13_RS08705
   MetaNetX MNXR67456

11. anteisopentadecanoyl-lipoteichoic acid synthesis (n=24), linked, N-acetylglucosamine substituted, EC 2.7.8.-
   Anteisopentadecanoyllipoteichoic acid (n=24), linked, unsubstituted + 24 UDP-N-acetyl-alpha-D-glucosamine(2-) <=> Anteisopentadecanoyllipoteichoic acid (n=24), linked, N-acetyl-D-glucosamine + 24 proton + 24 UDP  (cytosol)
   Genes: AX13_RS08705
   MetaNetX MNXR67461

12. anteisoheptadecanoyl-lipoteichoic acid synthesis (n=24), linked, N-acetylglucosamine substituted, EC 2.7.8.-
   Anteisoheptadecanoyllipoteichoic acid (n=24), linked, unsubstituted + 24 UDP-N-acetyl-alpha-D-glucosamine(2-) <=> Anteisoheptadecanoyllipoteichoic acid (n=24), linked, N-acetyl-D-glucosamine + 24 proton + 24 UDP  (cytosol)
   Genes: AX13_RS08705
   MetaNetX MNXR67458

13. isotetradecanoyl-lipoteichoic acid synthesis (n=24), linked, N-acetylglucosamine substituted, EC 2.7.8.-
   Isotetradecanoyllipoteichoic acid (n=24), linked, unsubstituted + 24 UDP-N-acetyl-alpha-D-glucosamine(2-) <=> 24 proton + Isotetradecanoyllipoteichoic acid (n=24), linked, N-acetyl-D-glucosamine + 24 UDP  (cytosol)
   Genes: AX13_RS08705
   MetaNetX MNXR67459

14. isopentadecanoyl-lipoteichoic acid synthesis (n=24), linked, N-acetylglucosamine substituted, EC 2.7.8.-
   Isopentadecanoyllipoteichoic acid (n=24), linked, unsubstituted + 24 UDP-N-acetyl-alpha-D-glucosamine(2-) <=> 24 proton + Isopentadecanoyllipoteichoic acid (n=24), linked, N-acetyl-D-glucosamine + 24 UDP  (cytosol)
   Genes: AX13_RS08705
   MetaNetX MNXR67460

15. isohexadecanoyl-lipoteichoic acid synthesis (n=24), linked, N-acetylglucosamine substituted, EC 2.7.8.-
   Isohexadecanoyllipoteichoic acid (n=24), linked, unsubstituted + 24 UDP-N-acetyl-alpha-D-glucosamine(2-) <=> 24 proton + Isohexadecanoyllipoteichoic acid (n=24), linked, N-acetyl-D-glucosamine + 24 UDP  (cytosol)
   Genes: AX13_RS08705
   MetaNetX MNXR67462

16. isoheptadecanoyl-lipoteichoic acid synthesis (n=24), linked, N-acetylglucosamine substituted, EC 2.7.8.-
   Isoheptadecanoyllipoteichoic acid (n=24), linked, unsubstituted + 24 UDP-N-acetyl-alpha-D-glucosamine(2-) <=> 24 proton + Isoheptadecanoyllipoteichoic acid (n=24), linked, N-acetyl-D-glucosamine + 24 UDP  (cytosol)
   Genes: AX13_RS08705
   MetaNetX MNXR67457

17. UDP-N-acetylenolpyruvoylglucosamine reductase, EC 1.1.1.158
   proton + Nicotinamide adenine dinucleotide phosphate - reduced + UDP-N-acetyl-3-O-(1-carboxyvinyl)-D-glucosamine => Nicotinamide adenine dinucleotide phosphate + UDP-N-acetylmuramate  (cytosol)
   Genes: AX13_RS14415
   MetaNetX MNXR55988

18. UDP-N-acetylmuramoyl-L-alanine synthetase, EC 6.3.2.8
   L-alanine + ATP + UDP-N-acetylmuramate => ADP + proton + hydrogenphosphate + UDP-N-acetylmuramoyl-L-alanine  (cytosol)
   Genes: AX13_RS02735
   MetaNetX MNXR55986

19. UDP-N-acetylmuramoyl-L-alanyl-D-glutamate synthetase, EC 6.3.2.9
   ATP + D-Glutamate + UDP-N-acetylmuramoyl-L-alanine => ADP + proton + hydrogenphosphate + UDP-N-acetylmuramoyl-L-alanyl-D-glutamate  (cytosol)
   Genes: AX13_RS02720
   MetaNetX MNXR5205

20. UDP-N-acetylmuramoyl-L-alanyl-D-glutamyl-meso-2,6-diaminopimelate synthetase, EC 6.3.2.13
   meso-2,6-Diaminoheptanedioate + ATP + UDP-N-acetylmuramoyl-L-alanyl-D-glutamate => ADP + proton + hydrogenphosphate + UDP-N-acetylmuramoyl-L-alanyl-D-gamma-glutamyl-meso-2,6-diaminopimelate  (cytosol)
   Genes: AX13_RS02705
   MetaNetX MNXR5186

21. UDP-N-acetylmuramoyl-L-alanyl-D-glutamyl-meso-2,6-diaminopimeloyl-D-alanyl-D-alanine synthetase, EC 6.3.2.15
   D-Alanyl-D-alanine + ATP + UDP-N-acetylmuramoyl-L-alanyl-D-gamma-glutamyl-meso-2,6-diaminopimelate => ADP + proton + hydrogenphosphate + UDP-N-acetylmuramoyl-L-alanyl-D-glutamyl-meso-2,6-diaminopimeloyl-D-alanyl-D-alanine  (cytosol)
   MetaNetX MNXR5251

22. phospho-N-acetylmuramoyl-pentapeptide-transferase (meso-2,6-diaminopimelate), EC 2.7.8.13
   Undecaprenyl phosphate + UDP-N-acetylmuramoyl-L-alanyl-D-glutamyl-meso-2,6-diaminopimeloyl-D-alanyl-D-alanine => Undecaprenyl-diphospho-N-acetylmuramoyl-L-alanyl-D-glutamyl-meso-2,6-diaminopimeloyl-D-alanyl-D-alanine + UMP  (cytosol)
   Genes: AX13_RS02715
   MetaNetX MNXR4101

23. UDP-N-acetylglucosamine-N-acetylmuramyl-(pentapeptide)pyrophosphoryl-undecaprenol N-acetylglucosamine transferase, EC 2.4.1.227
   UDP-N-acetyl-alpha-D-glucosamine(2-) + Undecaprenyl-diphospho-N-acetylmuramoyl-L-alanyl-D-glutamyl-meso-2,6-diaminopimeloyl-D-alanyl-D-alanine => proton + Undecaprenyl-diphospho-N-acetylmuramoyl-(N-acetylglucosamine)-L-ala-D-glu-meso-2,6-diaminopimeloyl-D-ala-D-ala + UDP  (cytosol)
   Genes: AX13_RS02730
   MetaNetX MNXR55985

24. glutamine synthetase (uaagmda), EC 6.3.1.2
   ATP + Ammonium + Undecaprenyl-diphospho-N-acetylmuramoyl-(N-acetylglucosamine)-L-ala-D-glu-meso-2,6-diaminopimeloyl-D-ala-D-ala => ADP + proton + hydrogenphosphate + Undecaprenyl-diphospho-N-acetylmuramoyl-(N-acetylglucosamine)-L-alanyl-D-glutaminyl-meso-2,6-diaminopimeloyl-D-alanyl-D-alanine  (cytosol)
   Genes: AX13_RS15010
   MetaNetX MNXR83021

25. Peptidoglycan subunit synthesis
   Peptidoglycan polymer (n-1 subunits) + proton + Undecaprenyl-diphospho-N-acetylmuramoyl-(N-acetylglucosamine)-L-ala-D-glu-meso-2,6-diaminopimeloyl-D-ala-D-ala => Peptidoglycan polymer (n subunits) + Carbon dioxide + Undecaprenyl diphosphate  (cytosol)
   Genes: AX13_RS10825 or AX13_RS13220 or AX13_RS05235
   MetaNetX MNXR67415

26. undecaprenyl-diphosphatase, EC 3.6.1.27
   Water + Undecaprenyl diphosphate => proton + hydrogenphosphate + Undecaprenyl phosphate  (cytosol)
   Genes: AX13_RS01790
   MetaNetX MNXR55989

27. UDP-N-acetylglucosamine:undecaprenylphosphate N-acetylglucosamine -1-phosphate transferase, EC 2.7.8.33
   UDP-N-acetyl-alpha-D-glucosamine(2-) + Undecaprenyl phosphate => UMP + Undecaprenyl diphospho N-acetyl-glucosamine  (cytosol)
   Genes: AX13_RS08705
   MetaNetX MNXR81467

28. phospho-N-acetylmuramoyl-pentapeptide-transferase (gamma-glutamate), EC 2.7.8.13
   UDP-N-acetylmuramoyl-L-alanyl-gamma-D-glutamyl-L-lysyl-D-alanyl-D-alanine + Undecaprenyl phosphate => Undecaprenyl-diphospho-N-acetylmuramoyl-L-alanyl-gamma-D-glutamyl-L-lysyl-D-alanyl-D-alanine + UMP  (cytosol)
   Genes: AX13_RS02715
   MetaNetX MNXR55822

29. UDP-N-acetylglucosamine-N-acetylmuramyl-(pentapeptide)pyrophosphoryl-undecaprenol N-acetylglucosamine transferase, EC 2.4.1.227
   Undecaprenyl-diphospho-N-acetylmuramoyl-L-alanyl-gamma-D-glutamyl-L-lysyl-D-alanyl-D-alanine + UDP-N-acetyl-alpha-D-glucosamine(2-) => proton + Undecaprenyl-diphospho-N-acetylmuramoyl-(N-acetylglucosamine)-L-alanyl-gamma-D-glutamyl-L-lysyl-D-alanyl-D-alanine + UDP  (cytosol)
   Genes: AX13_RS02730
   MetaNetX MNXR55984

30. glutamine synthetase (uaaGgla), EC 6.3.1.2
   ATP + Ammonium + Undecaprenyl-diphospho-N-acetylmuramoyl-(N-acetylglucosamine)-L-alanyl-gamma-D-glutamyl-L-lysyl-D-alanyl-D-alanine => ADP + proton + hydrogenphosphate + Undecaprenyl-diphospho-N-acetylmuramoyl-(N-acetylglucosamine)-L-alanyl-D-isoglutaminyl-L-lysyl-D-alanyl-D-alanine  (cytosol)
   Genes: AX13_RS15010
   MetaNetX MNXR83020

31. Undecaprenyl diphosphate synthase, EC 2.5.1.31
   Farnesyl diphosphate + 8 Isopentenyl diphosphate => 8 Diphosphate + Undecaprenyl diphosphate  (cytosol)
   Genes: AX13_RS07465
   MetaNetX MNXR55990

Genes: AX13_RS08705, AX13_RS06590, AX13_RS15010, AX13_RS02930, AX13_RS14395, AX13_RS02715, AX13_RS10825, AX13_RS13220, AX13_RS05235, AX13_RS16450, AX13_RS08730, AX13_RS02705, AX13_RS02730, AX13_RS02720, AX13_RS02735, AX13_RS14415, AX13_RS01790, AX13_RS07465